Methane metabolism in Cyanothece sp. (strain PCC 7822)
Subsystem of Path2Models BMID000000140471, a genome-scale metabolic model of Cyanothece sp. (strain PCC 7822). It holds 29 reactions and 66 genes.
The model assigns no subsystems; reactions are grouped by the KEGG pathway of their KEGG reaction, so a group may be only a fragment of its pathway. Arrows are two-way because the pipeline did not curate directions.

1. D-fructose-1,6-bisphosphate D-glyceraldehyde-3-phosphate-lyase (glycerone-phosphate-forming) (MNXR2184_i), EC 4.1.2.13
   D-fructofuranose 1,6-bisphosphate(4-) <=> D-glyceraldehyde 3-phosphate + glycerone phosphate  (intracellular)
   Genes: Cyan7822_1612 or Cyan7822_1659 or MetaCyc_GJAC_4113_MONOMER or MetaCyc_GJAC_1685_MONOMER

2. ATP:glycerone phosphotransferase (MNXR1537_i), EC 2.7.1.29
   H(+) + ADP + glycerone phosphate <=> ATP + glycerone  (intracellular)
   Genes: Cyan7822_0574 or Cyan7822_0576 or MetaCyc_GJAC_583_MONOMER or MetaCyc_GJAC_581_MONOMER

3. ATP:D-fructose-6-phosphate 1-phosphotransferase (MNXR39694_i), EC 2.7.1.11
   H(+) + D-fructofuranose 1,6-bisphosphate(4-) + ADP <=> ATP + beta-D-fructofuranose 6-phosphate(2-)  (intracellular)
   Genes: Cyan7822_0159 or Cyan7822_3033 or Cyan7822_2919 or Cyan7822_4171 or MetaCyc_GJAC_3070_MONOMER or MetaCyc_GJAC_162_MONOMER

4. D-Fructose-1,6-bisphosphate 1-phosphohydrolase (MNXR39683_i), EC 3.1.3.11
   H2O + D-fructofuranose 1,6-bisphosphate(4-) <=> beta-D-fructofuranose 6-phosphate(2-) + phosphate  (intracellular)
   Genes: Cyan7822_2919 or Cyan7822_4171 or Cyan7822_0159 or Cyan7822_3033 or MetaCyc_GJAC_4215_MONOMER

5. (S)-malate:NAD+ oxidoreductase (MNXR3464_i), EC 1.1.1.299, 1.1.1.37, 1.1.1.38
   H(+) + NADH(2-) + oxaloacetate <=> NAD(+) + (S)-malate  (intracellular)
   Genes: Cyan7822_3004

6. 3-Phospho-D-glycerate:NAD+ 2-oxidoreductase (MNXR4184_i), EC 1.1.1.95
   H(+) + NADH(2-) + 3-phospho-hydroxypyruvate <=> 3-phospho-D-glycerate + NAD(+)  (intracellular)
   Genes: Cyan7822_2869 or MetaCyc_GJAC_2905_MONOMER

7. 2-Phospho-D-glycerate 2,3-phosphomutase (MNXR4195_i), EC 5.4.2.1, 5.4.2.4
   3-phospho-D-glycerate <=> 2-phospho-D-glycerate  (intracellular)
   Genes: Cyan7822_3393 or Cyan7822_3701 or Cyan7822_5279 or Cyan7822_5767 or Cyan7822_6559 or MetaCyc_GJAC_6606_MONOMER or MetaCyc_GJAC_3742_MONOMER or MetaCyc_GJAC_4542_MONOMER or MetaCyc_GJAC_5333_MONOMER or MetaCyc_GJAC_5605_MONOMER or MetaCyc_GJAC_5826_MONOMER or MetaCyc_GJAC_3431_MONOMER

8. 2-phospho-D-glycerate hydro-lyase (phosphoenolpyruvate-forming) (MNXR1898_i), EC 4.2.1.11
   H2O + phosphoenolpyruvate <=> 2-phospho-D-glycerate  (intracellular)
   Genes: Cyan7822_1633 or MetaCyc_GJAC_1659_MONOMER

9. D-Glycerate:NAD+ 2-oxidoreductase (MNXR2769_i), EC 1.1.1.26, 1.1.1.29, 1.1.1.79, 1.1.1.81
   H(+) + NADH(2-) + 3-hydroxypyruvate <=> D-glycerate + NAD(+)  (intracellular)
   Genes: Cyan7822_2477

10. S-(hydroxymethyl)glutathione dehydrogenase (MNXR2062_i), EC 1.-.-.-, 1.1.1.284
   H(+) + NADH(2-) + S-formylglutathionate(1-) <=> S-(hydroxymethyl)glutathione(1-) + NAD(+)  (intracellular)
   Genes: Cyan7822_3027

11. S-(hydroxymethyl)glutathione synthase (MNXR2064_i), EC 4.4.1.22
   formaldehyde + glutathione <=> S-(hydroxymethyl)glutathione(1-)  (intracellular)

12. ATP:acetate phosphotransferase (MNXR390_i), EC 2.7.2.1, 2.7.2.15
   acetyl phosphate(2-) + ADP <=> acetate + ATP  (intracellular)
   Genes: Cyan7822_5235 or MetaCyc_GJAC_5288_MONOMER

13. Acetate:CoA ligase (AMP-forming) (MNXR453_i), EC 6.2.1.1
   diphosphate(3-) + AMP + acetyl-CoA(4-) <=> CoA + acetate + ATP  (intracellular)
   Genes: Cyan7822_0764 or MetaCyc_GJAC_772_MONOMER

14. phosphate:oxaloacetate carboxy-lyase (adding phosphate;phosphoenolpyruvate-forming) (MNXR4381_i), EC 4.1.1.31
   H(+) + oxaloacetate + phosphate <=> CO(2) + H2O + phosphoenolpyruvate  (intracellular)
   Genes: Cyan7822_2645 or Cyan7822_5417

15. pyruvate:ferredoxin 2-oxidoreductase (CoA-acetylating) (MNXR56605_i), EC 1.2.7.-, 1.2.7.1
   H(+) + CO(2) + reduced ferredoxin + acetyl-CoA(4-) <=> CoA + oxidized ferredoxin + pyruvate  (intracellular)
   Genes: Cyan7822_1703 or Cyan7822_1909 or Cyan7822_2196 or Cyan7822_2730 or Cyan7822_4864 or Cyan7822_3035 or MetaCyc_GJAC_3072_MONOMER

16. ATP:pyruvate,water phosphotransferase (MNXR4414_i), EC 2.7.9.2
   H2O + pyruvate + ATP <=> 2 H(+) + AMP + phosphoenolpyruvate + phosphate  (intracellular)
   Genes: Cyan7822_1627 or Cyan7822_2543 or Cyan7822_5418 or Cyan7822_1523 or Cyan7822_5122 or MetaCyc_GJAC_1653_MONOMER

17. Hydrogen:Coenzyme F420 oxidoreductase (MNXR55332_i), EC 1.12.98.1
   H(+) + reduced coenzyme F420 <=> H(+) + coenzyme gamma-F420-2(4-) + H2  (intracellular)
   Genes: Cyan7822_1352 or MetaCyc_GJAC_1372_MONOMER

18. Coenzyme B:coenzyme M:methanophenazine oxidoreductase (MNXR36055_i), EC 1.8.98.1
   methanophenazine + coenzyme M + Coenzyme B <=> CoM-S-S-CoB(4-) + dihydromethanophenazine  (intracellular)
   Genes: Cyan7822_1072

19. (R)-2-phospho-3-sulfolactate phosphohydrolase (MNXR4481_i), EC 3.1.3.71
   (2R)-2-O-phosphonato-3-sulfonatolactate(4-) + H2O <=> (R)-3-sulfolactate + phosphate  (intracellular)
   Genes: Cyan7822_2146 or MetaCyc_GJAC_2174_MONOMER

20. (2S)-lactyl-2-diphospho-5'-guanosine:7,8-didemethyl-8-hydroxy-5-deazariboflavin lactylphosphotransferase (MNXR3262_i), EC 2.7.8.28
   H(+) + GMP(3-) + F420-0(2-) <=> 7,8-didemethyl-8-hydroxy-5-deazariboflavin + L-lactyl-2-diphospho-5'-guanosine  (intracellular)

21. 4-hydroxyphenylpyruvate:5-amino-6-(D-ribitylamino)uracil 4-hydroxybenzyltransferase (MNXR9048_i), EC 2.5.1.77
   3 H(+) + NH4(+) + 7,8-didemethyl-8-hydroxy-5-deazariboflavin + oxalate(2-) + 2 5'-deoxyadenosine + 2 L-methionine zwitterion <=> H(+) + 3-(4-hydroxyphenyl)pyruvate + 2 S-adenosyl-L-methionine + H2O + 5-amino-6-(D-ribitylamino)uracil  (intracellular)
   Genes: Cyan7822_2858 or Cyan7822_3246 or MetaCyc_GJAC_2894_MONOMER or MetaCyc_GJAC_3284_MONOMER

22. GTP:2-phospho-L-lactate guanylyltransferase (MNXR3325_i), EC 2.7.7.68
   H(+) + (2S)-2-phospholactate + GTP <=> diphosphate(3-) + L-lactyl-2-diphospho-5'-guanosine  (intracellular)

23. O-phospho-L-serine phosphohydrolase (MNXR4486_i), EC 3.1.3.2, 3.1.3.26, 3.1.3.3, 3.1.3.8
   H2O + O-phospho-L-serine <=> L-serine + phosphate  (intracellular)

24. L-Serine:glyoxylate aminotransferase (MNXR5465_i), EC 2.6.1.45
   L-serine + glyoxylate <=> glycine + 3-hydroxypyruvate  (intracellular)
   Genes: Cyan7822_4974 or Cyan7822_1465

25. 5,10-Methylenetetrahydrofolate:glycine hydroxymethyltransferase (MNXR2619_i), EC 2.1.2.1
   (6R)-5,10-methylenetetrahydrofolate + H2O + glycine <=> L-serine + (6S)-5,6,7,8-tetrahydrofolate  (intracellular)
   Genes: Cyan7822_1465 or Cyan7822_2665 or MetaCyc_GJAC_1486_MONOMER

26. 5,10-methylenetetrahydromethanopterin:glycine hydroxymethyltransferase (MNXR18595_i), EC 2.1.2.-, 2.1.2.1
   H2O + glycine + 5,10-methylenetetrahydromethanopterin(3-) <=> L-serine + 5,6,7,8-tetrahydromethanopterin(3-)  (intracellular)
   Genes: Cyan7822_1465

27. 3-Phosphoserine:2-oxoglutarate aminotransferase (MNXR32268_i), EC 2.6.1.52
   2-oxoglutarate + O-phospho-L-serine <=> 3-phospho-hydroxypyruvate + L-glutamate  (intracellular)

28. acetyl-CoA:phosphate acetyltransferase (MNXR4502_i), EC 2.3.1.8
   CoA + acetyl phosphate(2-) <=> acetyl-CoA(4-) + phosphate  (intracellular)

29. S-Formylglutathione hydrolase (MNXR4826_i), EC 3.1.2.12
   H2O + S-formylglutathionate(1-) <=> H(+) + formate + glutathione  (intracellular)